AGORA 1.03 Staphylococcus lugdunensis HKU09-01: Fructose and mannose metabolism
Organism: Staphylococcus lugdunensis HKU09-01
10 reactions and 11 genes.

- D-Fructose 1-phosphate ⇌ Dihydroxyacetone phosphate + D-Glyceraldehyde in the cytosol. D-Fructose 1-Phosphate D-Glyceraldehyde-3-Phosphate-Lyase (EC 4.1.2.13), encoded by g.3016.peg.2363.
- ATP + D-Glyceraldehyde → ADP + Glyceraldehyde 3-phosphate + H+ in the cytosol. Triokinase (EC 2.7.1.28), encoded by g.3016.peg.2394 or g.3016.peg.1356.
- ATP + L-fucose → ADP + L-Fucose 1-phosphate + H+ in the cytosol. Fucokinase (EC 2.7.1.52), encoded by g.3016.peg.1875.
- ATP + D-Mannose → ADP + H+ + D-Mannose 6-phosphate in the cytosol. Hexokinase (D-Mannose:ATP) (EC 2.7.1.1, 2.7.1.7), no gene assigned.
- D-Mannose 6-phosphate ⇌ D-Fructose 6-phosphate in the cytosol. Mannose-6-Phosphate Isomerase (EC 5.3.1.8), encoded by g.3016.peg.1806 or g.3016.peg.2209.
- D-Fructose 6-phosphate + UTP → D-Fructose 1,6-bisphosphate + H+ + UDP in the cytosol. UTP:D-Fructose-6-Phosphate 1-Phosphotransferase, encoded by g.3016.peg.1726.
- D-Mannose 1-phosphate ⇌ D-Mannose 6-phosphate in the cytosol. Phosphomannomutase (EC 5.4.2.8), encoded by g.3016.peg.1131.
- NAD+ + D-glucitol → D-Fructose + H+ + NADH in the cytosol. D-Sorbitol Dehydrogenase (D-Fructose Producing) (EC 1.1.1.14, 1.1.1.15), encoded by g.3016.peg.1049.
- ATP + D-Fructose → ADP + D-Fructose 6-phosphate + H+ in the cytosol. Hexokinase (D-Fructose:ATP) (EC 2.7.1.1, 2.7.1.4), encoded by g.3016.peg.2436.
- D-glucose ⇌ D-Fructose in the cytosol. xylose isomerase (EC 5.3.1.5), encoded by g.3016.peg.832.